Pantothenate and CoA biosynthesis in Streptococcus sp. 'group B'
Subsystem of 1319.3 (emmamglass/Bacterial_Pathogens_GENRE_Database), a genome-scale metabolic model of Streptococcus sp. 'group B'. It holds 10 reactions and 9 genes.
The model file names no subsystems; reactions are grouped by the subsystem or pathway that their identifiers have in BiGG, VMH, KEGG or MetaCyc, so a group may be only a fragment of its pathway.
Identifiers like sag:SAG1351 are KEGG genes, often of other species, which seem to stand in for this genome's matching genes.

1. (R)-Pantoate:NADP+ 2-oxidoreductase (rxn37906_c), EC 1.1.1.169
   Pantoate + NADP ⇌ 2-Dehydropantoate + NADPH + H+  (cytosol)
   Genes: sag:SAG1351 or mph:MLP_25000

2. CoA:apo-[acyl-carrier-protein] pantetheinephosphotransferase (rxn06023_c), EC 2.7.8.-, 2.7.8.7
   apo-ACP + CoA ⇌ Adenosine 3-5-bisphosphate + ACP  (cytosol)
   Genes: sag:SAG1685

3. Acetolactate Synthase (rxn33164_c), EC 2.2.1.6
   2 Pyruvate + H+ → ALCTT + CO2  (cytosol)
   Genes: sagt:GBSCOH1_1098

4. ATP:pantothenate 4'-phosphotransferase (rxn02128_c), EC 2.7.1.33, 2.7.1.34
   Pantetheine + ATP ⇌ Phosphopantetheine + ADP + H+  (cytosol)
   Genes: sag:SAG0951

5. Pantetheine-Phosphate Adenylyltransferase (rxn32643_c), EC 2.7.7.3
   ATP + Phosphopantetheine → Dephospho-CoA + PPi  (cytosol)
   Genes: sagt:GBSCOH1_0438

6. Dephospho-Coa Kinase (rxn33067_c), EC 2.7.1.24
   ATP + Dephospho-CoA → ADP + CoA + H+  (cytosol)
   Genes: sgc:A964_1399

7. ATP:pantothenate 4'-phosphotransferase (rxn12510_c), EC 2.7.1.33
   PAN + ATP ⇌ ADP + H+ + 4-phosphopantothenate  (cytosol)
   Genes: sag:SAG0951

8. (R)-4'-Phosphopantothenate:L-Cysteine Ligase (rxn09177_c), EC 6.3.2.5
   4-phosphopantothenate + CTP + L-Cysteine → CMP + (R)-4'-Phosphopantothenoyl-L-cysteine + PPi + 2 H+  (cytosol)
   Genes: sagg:EN73_05505

9. N-[(R)-4'-Phosphopantothenoyl]-L-cysteine carboxy-lyase (rxn02341_c), EC 4.1.1.36
   (R)-4'-Phosphopantothenoyl-L-cysteine + H+ → Phosphopantetheine + CO2  (cytosol)
   Genes: sags:SaSA20_0888

10. ATP:pantothenate 4'-phosphotransferase (rxn03047_c), EC 2.7.1.33
   N-Pantothenoylcysteine + ATP ⇌ ADP + H+ + (R)-4'-Phosphopantothenoyl-L-cysteine  (cytosol)
   Genes: sag:SAG0951

Genes: sagg:EN73_05505, sag:SAG1351, mph:MLP_25000, sags:SaSA20_0888, sagt:GBSCOH1_0438, sag:SAG1685, sagt:GBSCOH1_1098, sgc:A964_1399, sag:SAG0951